# Cardiolipin Biosynthesis CL(i-15:0/i-15:0/i-16:0/a-17:0) (SMP0436442, PW451752)

Organism: Homo sapiens
Category: Metabolite Pathway / Metabolic

## Summary
Cardiolipin (CL) is an important component of the inner mitochondrial membrane where it constitutes about 20% of the total lipid composition. It is essential for the optimal function of numerous enzymes that are involved in mitochondrial energy metabolism (Wikipedia). Cardiolipin biosynthesis occurs mainly in the mitochondria, but there also exists an alternative synthesis route for CDP-diacylglycerol that takes place in the endoplasmic reticulum. This second route may supplement this pathway. All membrane-localized enzymes are coloured dark green in the image. First, dihydroxyacetone phosphate (or glycerone phosphate) from glycolysis is used by the cytosolic enzyme glycerol-3-phosphate dehydrogenase [NAD(+)] to synthesize sn-glycerol 3-phosphate. Second, the mitochondrial outer membrane enzyme glycerol-3-phosphate acyltransferase esterifies an acyl-group to the sn-1 position of sn-glycerol 3-phosphate to form 1-acyl-sn-glycerol 3-phosphate (lysophosphatidic acid or LPA). Third, the enzyme 1-acyl-sn-glycerol-3-phosphate acyltransferase converts LPA into phosphatidic acid (PA or 1,2-diacyl-sn-glycerol 3-phosphate) by esterifying an acyl-group to the sn-2 position of the glycerol backbone. PA is then transferred to the inner mitochondrial membrane to continue cardiolipin synthesis. Fourth, magnesium-dependent phosphatidate cytidylyltransferase catalyzes the conversion of PA into CDP-diacylglycerol. Fifth, CDP-diacylglycerol--glycerol-3-phosphate 3-phosphatidyltransferase synthesizes phosphatidylglycerophosphate (PGP). Sixth, phosphatidylglycerophosphatase and protein-tyrosine phosphatase dephosphorylates PGP to form phosphatidylglycerol (PG). Last, cardiolipin synthase catalyzes the synthesis of cardiolipin by transferring a phosphatidyl group from a second CDP-diacylglycerol to PG. It requires a divalent metal cation cofactor.

## Reactions among these elements
1. Dihydroxyacetone phosphate + NADH => Glycerol 3-phosphate + NAD; catalysed by Glycerol-3-phosphate dehydrogenase [NAD(+)], cytoplasmic (GPD1)
2. Isopentadecanoyl-CoA + Glycerol 3-phosphate => Coenzyme A + LysoPA(i-15:0/0:0); catalysed by Glycerol-3-phosphate acyltransferase

## Proteins
Glycerol-3-phosphate dehydrogenase [NAD(+)], cytoplasmic (GPD1, P21695); 1-Acyl-sn-glycerol-3-phosphate acyltransferase epsilon (AGPAT5, Q9NUQ2); Phosphatidate cytidylyltransferase 2 (CDS2, O95674); CDP-diacylglycerol--glycerol-3-phosphate 3-phosphatidyltransferase, mitochondrial (PGS1, Q32NB8); Phosphatidylglycerophosphatase and protein-tyrosine phosphatase 1 (PTPMT1, Q8WUK0); Cardiolipin synthase (CRLS1, Q9UJA2); Glycerol-3-phosphate acyltransferase

## Genes in the diagram
GPAM

## Metabolites
CDP-DG(i-15:0/i-15:0); CDP-DG(i-16:0/a-17:0); Coenzyme A; Cytidine monophosphate; Cytidine triphosphate; Dihydroxyacetone phosphate; Glycerol 3-phosphate; Hydrogen Ion; Isopentadecanoyl-CoA; LysoPA(i-15:0/0:0); NAD; NADH; PA(i-15:0/i-15:0); PG(16:0/16:0); Phosphate; Pyrophosphate; Water

## References
PMID 16678169, PMID 21173190, PMID 22409430, PMID 18238778, PMID 24549054, PMID 7772607, PMID 14702039, PMID 17974005